AGORA2 Streptococcus mitis B6: Glycerophospholipid metabolism
Organism: Streptococcus mitis B6
133 reactions and 33 genes.

reaction | equation | compartment | EC | gene rule | PMID
AIHPDCOATA: 14-methyl-hexa-decanoyl-ACP[acyl-carrier-protein] transferase | 14-methyl-hexa-decanoyl-ACP + CoA ⇌ acyl carrier protein + fa12coa,Anteiso-C17:0 CoA Anteisoheptadecanoyl-CoA | cytosol | 2.3.1.180 | smi_1681 | -
2MBCOATA: 2-methylbutanoyl-CoA[acyl-carrier-protein] transferase | 2-methylbutanoyl-CoA(4-) + acyl carrier protein ⇌ 2-methylbutanoyl-ACP,2-methylbutyryl-ACP + CoA | cytosol | 2.3.1.180 | smi_1681 | -
AIPDCOATA: 12-methyl-tetra-decanoyl-ACP[acyl-carrier-protein] transferase | 12-methyl-tetra-decanoyl-ACP + CoA ⇌ acyl carrier protein + fa4coa,Anteiso-C15:0 CoA Anteisopentadecanoyl-CoA | cytosol | 2.3.1.180 | smi_1681 | -
IBCOATA: 2-methylpropionyl-CoA[acyl-carrier-protein] transferase | acyl carrier protein + isobutyryl-CoA(4-) ⇌ 2-methylpropionyl-ACP,isobutyryl-ACP + CoA | cytosol | 2.3.1.180 | smi_1681 | -
IHDCOATA: 14-methyl-pentadecanoyl-ACP[acyl-carrier-protein] transferase | 14-methyl-pentadecanoyl-ACP + CoA ⇌ acyl carrier protein + fa6coa,Iso-C16:0 CoA Isohexadecanoyl-CoA | cytosol | 2.3.1.180 | smi_1681 | -
IHPDCOATA: 15-methyl-hexa-decanoyl-ACP[acyl-carrier-protein] transferase | 15-methyl-hexa-decanoyl-ACP + CoA ⇌ acyl carrier protein + fa11coa, Iso-C17:0 CoA Isoheptadecanoyl-CoA | cytosol | 2.3.1.180 | smi_1681 | -
IPDCOATA: 13-methyl-tetra-decanoyl-ACP[acyl-carrier-protein] transferase | 13-methyl-tetra-decanoyl-ACP + CoA ⇌ acyl carrier protein + fa3coa,Iso-C15:0 CoA Isopentadecanoyl-CoA | cytosol | 2.3.1.180 | smi_1681 | -
ITDCOATA: 12-methyl-tridecanoyl-ACP[acyl-carrier-protein] transferase | 12-methyl-tridecanoyl-ACP + CoA ⇌ acyl carrier protein + fa1coa,Iso-C14:0 CoA Isotetradecanoyl-CoA | cytosol | 2.3.1.180 | smi_1681 | -
IVCOATA: 3-methylbutanoyl-CoA[acyl-carrier-protein] transferase | acyl carrier protein + Isovaleryl-CoA ⇌ 3-methylbutanoyl-ACP,isovaleryl-ACP + CoA | cytosol | 2.3.1.180 | smi_1681 | -
MACPMT: Malonyl CoAacyl carrier protein S malonyltransferase | acyl carrier protein + Malonyl-CoA → CoA + Malonyl-[acyl-carrier protein] | cytosol | - | smi_1681 | -
PMTCOATA: hexadecanoyl-ACP[acyl-carrier-protein] transferase | CoA + Palmitoyl-ACP (n-C16:0ACP) ⇌ acyl carrier protein + Palmitoyl-CoA (n-C16:0CoA) | cytosol | 2.3.1.180 | smi_1681 | -
STCOATA: stearyl-ACP[acyl-carrier-protein] transferase | CoA + Octadecanoyl-ACP (n-C18:0ACP) ⇌ acyl carrier protein + Stearoyl-CoA (n-C18:0CoA) | cytosol | 2.3.1.180 | smi_1681 | -
TDCOATA: tetradecanoyl-ACP[acyl-carrier-protein] transferase | CoA + Myristoyl-ACP (n-C14:0ACP) ⇌ acyl carrier protein + Tetradecanoyl-CoA (n-C14:0CoA) | cytosol | 2.3.1.180 | smi_1681 | -
ACOAAGPAT140: myristoyl-1-acylglycerol-3-phosphate O-acyltransferase | 1-tetradecanoyl-sn-glycerol 3-phosphate + Tetradecanoyl-CoA (n-C14:0CoA) → CoA + 1,2-ditetradecanoyl-sn-glycerol 3-phosphate | cytosol | 2.3.1.51 | smi_0661 | -
DASYN140: CDP-diacylglycerol synthetase (n-C14:0) | CTP + H+ + 1,2-ditetradecanoyl-sn-glycerol 3-phosphate → CDP-1,2-ditetradecanoylglycerol + Diphosphate | cytosol | 2.7.7.41 | smi_1854 or YP_003446954.1 | -
PGSA140: Phosphatidylglycerol synthase (n-C14:0) | CDP-1,2-ditetradecanoylglycerol + Glycerol 3-phosphate → CMP + H+ + Phosphatidylglycerophosphate (ditetradecanoyl, n-C14:0) | cytosol | 2.7.8.5 | smi_2069 | -
PGPP140: phosphatidylglycerol phosphate phosphatase (n-C14:0) | H2O + Phosphatidylglycerophosphate (ditetradecanoyl, n-C14:0) → Phosphatidylglycerol (ditetradecanoyl, n-C14:0) + phosphate | cytosol | 3.1.3.27 | smi_1833 | -
CLPNS140: myristoyl-cardiolipin synthase | 2 Phosphatidylglycerol (ditetradecanoyl, n-C14:0) ⇌ cardiolipin (tetratetradecanoyl, n-C14:0) + Glycerol | cytosol | 2.7.8.- | smi_1915 | -
CLPNS160: palmitoyl-cardiolipin synthase | 2 Phosphatidylglycerol (dihexadecanoyl, n-C16:0) ⇌ cardiolipin (tetrahexadecanoyl, n-C16:0) + Glycerol | cytosol | 2.7.8.- | smi_1915 | -
CLPNS180: stearoyl-cardiolipin synthase | 2 Phosphatidylglycerol (dioctadecanoyl, n-C18:0) ⇌ cardiolipin (tetraoctadecanoyl, n-C18:0) + Glycerol | cytosol | 2.7.8.- | smi_1915 | -
CLPNSAI15: anteisopentadecanoyl-cardiolipin synthase | 2 Phosphatidylglycerol (12-methyl-tetradecanoyl, anteiso-C15) ⇌ cardiolipin (12-methyl-tetradecanoyl, anteiso-C15) + Glycerol | cytosol | 2.7.8.- | smi_1915 | -
CLPNSAI17: anteisoheptadecanoyl-cardiolipin synthase | 2 Phosphatidylglycerol (14-methyl-hexadecanoyl, anteiso-C17) ⇌ cardiolipin (14-methyl-hexadecanoyl, anteiso-C17) + Glycerol | cytosol | 2.7.8.- | smi_1915 | -
CLPNSI14: isotetradecanoyl-cardiolipin synthase | 2 Phosphatidylglycerol (12-methyltridecanoyl, iso-C14) ⇌ cardiolipin (12-methyl-tridecanoyl, iso-C14) + Glycerol | cytosol | 2.7.8.- | smi_1915 | -
CLPNSI15: isopentadecanoyl-cardiolipin synthase | 2 Phosphatidylglycerol (13-methyltetradecanoyl, iso-C15) ⇌ cardiolipin (13-methyl-tetradecanoyl, iso-C15) + Glycerol | cytosol | 2.7.8.- | smi_1915 | -
CLPNSI16: isohexadecanoyl-cardiolipin synthase | 2 Phosphatidylglycerol (14-methylpentadecanoyl, iso-C16) ⇌ cardiolipin (14-methyl-pentadecanoyl, iso-C16) + Glycerol | cytosol | 2.7.8.- | smi_1915 | -
CLPNSI17: isoheptadecanoyl-cardiolipin synthase | 2 Phosphatidylglycerol (15-methyl-hexadecanoyl, iso-C17) ⇌ cardiolipin (15-methyl-hexadecanoyl, iso-C17) + Glycerol | cytosol | 2.7.8.- | smi_1915 | -
GLYK: Glycerol Kinase | ATP + Glycerol → ADP + Glycerol 3-phosphate + H+ | cytosol | 2.7.1.30 | smi_2035 or YP_003447131.1 | -
G3PAT120: glycerol-3-phosphate acyltransferase (C12:0) | Dodecanoyl-ACP (n-C12:0ACP) + Glycerol 3-phosphate → 1-acyl-sn-glycerol 3-phosphate(2-) + acyl carrier protein | cytosol | 2.3.1.15 | smi_0053 and smi_0896 | -
AGPAT120: 1-tetradecanoyl-sn-glycerol 3-phosphate O-acyltransferase (n-C12:0) | 1-acyl-sn-glycerol 3-phosphate(2-) + Dodecanoyl-ACP (n-C12:0ACP) → acyl carrier protein + 1,2-didodecanoyl-sn-glycerol 3-phosphate | cytosol | 2.3.1.51 | smi_0661 | -
DASYN120: CDP-diacylglycerol synthetase (n-C12:0) | CTP + H+ + 1,2-didodecanoyl-sn-glycerol 3-phosphate → CDP-1,2-didodecanoylglycerol + Diphosphate | cytosol | 2.7.7.41 | YP_003446954.1 or smi_1854 | -
PGSA120: Phosphatidylglycerol synthase (n-C12:0) | CDP-1,2-didodecanoylglycerol + Glycerol 3-phosphate → CMP + H+ + Phosphatidylglycerophosphate (didodecanoyl, n-C12:0) | cytosol | 2.7.8.5 | smi_2069 | -
PGPP120: phosphatidylglycerol phosphate phosphatase (n-C14:0) | H2O + Phosphatidylglycerophosphate (didodecanoyl, n-C12:0) → Phosphatidylglycerol (didodecanoyl, n-C12:0) + phosphate | cytosol | 3.1.3.27 | smi_1833 | -
G3PAT140: glycerol-3-phosphate acyltransferase (C14:0) | Glycerol 3-phosphate + Myristoyl-ACP (n-C14:0ACP) → 1-tetradecanoyl-sn-glycerol 3-phosphate + acyl carrier protein | cytosol | 2.3.1.15 | smi_0896 and smi_0053 | -
AGPAT140: 1-tetradecanoyl-sn-glycerol 3-phosphate O-acyltransferase (n-C14:0) | 1-tetradecanoyl-sn-glycerol 3-phosphate + Myristoyl-ACP (n-C14:0ACP) → acyl carrier protein + 1,2-ditetradecanoyl-sn-glycerol 3-phosphate | cytosol | 2.3.1.51 | smi_0661 | -
G3PAT141: glycerol-3-phosphate acyltransferase (C14:1) | Glycerol 3-phosphate + cis-tetradec-7-enoyl-[acyl-carrier protein] (n-C14:1) → 1-tetradec-7-enoyl-sn-glycerol 3-phosphate + acyl carrier protein | cytosol | 2.3.1.15 | smi_0896 and smi_0053 | -
AGPAT141: 1-tetradec-7-enoyl-sn-glycerol 3-phosphate O-acyltransferase (n-C14:1) | 1-tetradec-7-enoyl-sn-glycerol 3-phosphate + cis-tetradec-7-enoyl-[acyl-carrier protein] (n-C14:1) → acyl carrier protein + 1,2-ditetradec-7-enoyl-sn-glycerol 3-phosphate | cytosol | 2.3.1.51 | smi_0661 | -
DASYN141: CDP-diacylglycerol synthetase (n-C14:1) | CTP + H+ + 1,2-ditetradec-7-enoyl-sn-glycerol 3-phosphate → CDP-1,2-ditetradec-7-enoylglycerol + Diphosphate | cytosol | 2.7.7.41 | smi_1854 or YP_003446954.1 | -
PGSA141: Phosphatidylglycerol synthase (n-C14:1) | CDP-1,2-ditetradec-7-enoylglycerol + Glycerol 3-phosphate → CMP + H+ + Phosphatidylglycerophosphate (ditetradec-7-enoyl, n-C14:1) | cytosol | 2.7.8.5 | smi_2069 | -
PGPP141: phosphatidylglycerol phosphate phosphatase (n-C14:1) | H2O + Phosphatidylglycerophosphate (ditetradec-7-enoyl, n-C14:1) → Phosphatidylglycerol (ditetradec-7-enoyl, n-C14:1) + phosphate | cytosol | 3.1.3.27 | smi_1833 | -
G3PAT160: glycerol-3-phosphate acyltransferase (C16:0) | Glycerol 3-phosphate + Palmitoyl-ACP (n-C16:0ACP) → 1-hexadecanoyl-sn-glycerol 3-phosphate + acyl carrier protein | cytosol | 2.3.1.15 | smi_0896 and smi_0053 | -
ACOAAGPAT160: palmitoyl-1-acylglycerol-3-phosphate O-acyltransferase | 1-hexadecanoyl-sn-glycerol 3-phosphate + Palmitoyl-CoA (n-C16:0CoA) → CoA + 1,2-dihexadecanoyl-sn-glycerol 3-phosphate | cytosol | 2.3.1.51 | smi_0661 | -
DASYN160: CDP-diacylglycerol synthetase (n-C16:0) | CTP + H+ + 1,2-dihexadecanoyl-sn-glycerol 3-phosphate → CDP-1,2-dihexadecanoylglycerol + Diphosphate | cytosol | 2.7.7.41 | YP_003446954.1 or smi_1854 | -
PGSA160: Phosphatidylglycerol synthase (n-C16:0) | CDP-1,2-dihexadecanoylglycerol + Glycerol 3-phosphate → CMP + H+ + Phosphatidylglycerophosphate (dihexadecanoyl, n-C16:0) | cytosol | 2.7.8.5 | smi_2069 | -
PGPP160: phosphatidylglycerol phosphate phosphatase (n-C16:0) | H2O + Phosphatidylglycerophosphate (dihexadecanoyl, n-C16:0) → Phosphatidylglycerol (dihexadecanoyl, n-C16:0) + phosphate | cytosol | 3.1.3.27 | smi_1833 | -
AGPAT160: 1-hexadecanoyl-sn-glycerol 3-phosphate O-acyltransferase (n-C16:0) | 1-hexadecanoyl-sn-glycerol 3-phosphate + Palmitoyl-ACP (n-C16:0ACP) → acyl carrier protein + 1,2-dihexadecanoyl-sn-glycerol 3-phosphate | cytosol | 2.3.1.51 | smi_0661 | -
G3PAT161: glycerol-3-phosphate acyltransferase (C16:1) | Glycerol 3-phosphate + cis-hexadec-9-enoyl-[acyl-carrier protein] (n-C16:1) → 1-hexadec-9-enoyl-sn-glycerol 3-phosphate + acyl carrier protein | cytosol | 2.3.1.15 | smi_0896 and smi_0053 | -
AGPAT161: 1-hexadec-7-enoyl-sn-glycerol 3-phosphate O-acyltransferase (n-C16:1) | 1-hexadec-9-enoyl-sn-glycerol 3-phosphate + cis-hexadec-9-enoyl-[acyl-carrier protein] (n-C16:1) → acyl carrier protein + 1,2-dihexadec-9-enoyl-sn-glycerol 3-phosphate | cytosol | 2.3.1.51 | smi_0661 | -
DASYN161: CDP-diacylglycerol synthetase (n-C16:1) | CTP + H+ + 1,2-dihexadec-9-enoyl-sn-glycerol 3-phosphate → CDP-1,2-dihexadec-9-enoylglycerol + Diphosphate | cytosol | 2.7.7.41 | smi_1854 or YP_003446954.1 | -
PGSA161: Phosphatidylglycerol synthase (n-C16:1) | CDP-1,2-dihexadec-9-enoylglycerol + Glycerol 3-phosphate → CMP + H+ + Phosphatidylglycerophosphate (dihexadec-9-enoyl, n-C16:1) | cytosol | 2.7.8.5 | smi_2069 | -
PGPP161: phosphatidylglycerol phosphate phosphatase (n-C16:1) | H2O + Phosphatidylglycerophosphate (dihexadec-9-enoyl, n-C16:1) → Phosphatidylglycerol (dihexadec-9-enoyl, n-C16:1) + phosphate | cytosol | 3.1.3.27 | smi_1833 | -
G3PAT180: glycerol-3-phosphate acyltransferase (C18:0) | Glycerol 3-phosphate + Octadecanoyl-ACP (n-C18:0ACP) → 1-octadecanoyl-sn-glycerol 3-phosphate + acyl carrier protein | cytosol | 2.3.1.15 | smi_0896 and smi_0053 | -
ACOAAGPAT180: stearoyl-1-acylglycerol-3-phosphate O-acyltransferase | 1-octadecanoyl-sn-glycerol 3-phosphate + Stearoyl-CoA (n-C18:0CoA) → CoA + 1,2-dioctadecanoyl-sn-glycerol 3-phosphate | cytosol | 2.3.1.51 | smi_0661 | -
DASYN180: CDP-diacylglycerol synthetase (n-C18:0) | CTP + H+ + 1,2-dioctadecanoyl-sn-glycerol 3-phosphate → CDP-1,2-dioctadecanoylglycerol + Diphosphate | cytosol | 2.7.7.41 | YP_003446954.1 or smi_1854 | -
PGSA180: Phosphatidylglycerol synthase (n-C18:0) | CDP-1,2-dioctadecanoylglycerol + Glycerol 3-phosphate → CMP + H+ + Phosphatidylglycerophosphate (dioctadecanoyl, n-C18:0) | cytosol | 2.7.8.5 | smi_2069 | -
PGPP180: phosphatidylglycerol phosphate phosphatase (n-C18:0) | H2O + Phosphatidylglycerophosphate (dioctadecanoyl, n-C18:0) → Phosphatidylglycerol (dioctadecanoyl, n-C18:0) + phosphate | cytosol | 3.1.3.27 | smi_1833 | -
PSSA180: Phosphatidylserine syntase (n-C18:0) | CDP-1,2-dioctadecanoylglycerol + L-serine → CMP + H+ + phosphatidylserine (dioctadecanoyl, n-C18:0) | cytosol | 2.7.8.8 | - | -
PSD180: Phosphatidylserine decarboxylase (n-C18:0) | H+ + phosphatidylserine (dioctadecanoyl, n-C18:0) → CO2 + phosphatidylethanolamine (dioctadecanoyl, n-C18:0) | cytosol | 4.1.1.65 | - | -
AGPAT180: 1-octadecanoyl-sn-glycerol 3-phosphate O-acyltransferase (n-C18:0) | 1-octadecanoyl-sn-glycerol 3-phosphate + Octadecanoyl-ACP (n-C18:0ACP) → acyl carrier protein + 1,2-dioctadecanoyl-sn-glycerol 3-phosphate | cytosol | 2.3.1.51 | smi_0661 | -
G3PAT181: glycerol-3-phosphate acyltransferase (C18:1) | Glycerol 3-phosphate + cis-octadec-11-enoyl-[acyl-carrier protein] (n-C18:1) → 1-octadec-11-enoyl-sn-glycerol 3-phosphate + acyl carrier protein | cytosol | 2.3.1.15 | smi_0053 and smi_0896 | -
AGPAT181: 1-octadec-7-enoyl-sn-glycerol 3-phosphate O-acyltransferase (n-C18:1) | 1-octadec-11-enoyl-sn-glycerol 3-phosphate + cis-octadec-11-enoyl-[acyl-carrier protein] (n-C18:1) → acyl carrier protein + 1,2-dioctadec-11-enoyl-sn-glycerol 3-phosphate | cytosol | 2.3.1.51 | smi_0661 | -
DASYN181: CDP-diacylglycerol synthetase (n-C18:1) | CTP + H+ + 1,2-dioctadec-11-enoyl-sn-glycerol 3-phosphate → CDP-1,2-dioctadec-11-enoylglycerol + Diphosphate | cytosol | 2.7.7.41 | smi_1854 or YP_003446954.1 | -
PGSA181: Phosphatidylglycerol synthase (n-C18:1) | CDP-1,2-dioctadec-11-enoylglycerol + Glycerol 3-phosphate → CMP + H+ + Phosphatidylglycerophosphate (dioctadec-11-enoyl, n-C18:1) | cytosol | 2.7.8.5 | smi_2069 | -
PGPP181: phosphatidylglycerol phosphate phosphatase (n-C18:1) | H2O + Phosphatidylglycerophosphate (dioctadec-11-enoyl, n-C18:1) → Phosphatidylglycerol (dioctadec-11-enoyl, n-C18:1) + phosphate | cytosol | 3.1.3.27 | smi_1833 | -
G3PATAI15: anteisopentadecanoyl-glycerol-3-phosphate O-acyltransferase | fa4coa,Anteiso-C15:0 CoA Anteisopentadecanoyl-CoA + Glycerol 3-phosphate + H+ → 1-anteisopentadecanoyl-sn-glycerol 3-phosphate (12-methyl-tetradecanoyl, anteiso-C15) + CoA | cytosol | 2.3.1.15 | smi_0053 and smi_0896 | -
ACOAAGPATAI15: anteisopentadecanoyl-1-acylglycerol-3-phosphate O-acyltransferase | 1-anteisopentadecanoyl-sn-glycerol 3-phosphate (12-methyl-tetradecanoyl, anteiso-C15) + fa4coa,Anteiso-C15:0 CoA Anteisopentadecanoyl-CoA → CoA + H+ + 1,2-dianteisopentadecanoyl-sn-glycerol 3-phosphate (12-methyl-tetradecanoyl, anteiso-C15) | cytosol | 2.3.1.51 | smi_0661 | -
DASYNAI15: anteisopentadecanoyl-phosphatidate cytidylyltransferase | CTP + H+ + 1,2-dianteisopentadecanoyl-sn-glycerol 3-phosphate (12-methyl-tetradecanoyl, anteiso-C15) → CDP-1,2-dianteisopentadecanoylglycerol (12-methyl-tetradecanoyl, anteiso-C15) + Diphosphate | cytosol | 2.7.7.41 | smi_1854 or YP_003446954.1 | -
PGSAAI15: anteisopentadecanoyl-CDPdiacylglycerolsn-glycerol-3-phosphate 3-phosphatidyltransferase | CDP-1,2-dianteisopentadecanoylglycerol (12-methyl-tetradecanoyl, anteiso-C15) + Glycerol 3-phosphate → CMP + H+ + Phosphatidylglycerophosphate (12-methyl-tetradecanoyl, anteiso-C15) | cytosol | 2.7.8.5 | smi_2069 | -
PGPPAI15: anteisopentadecanoyl-Phosphatidylglycerophosphate phosphohydrolase | H2O + Phosphatidylglycerophosphate (12-methyl-tetradecanoyl, anteiso-C15) → Phosphatidylglycerol (12-methyl-tetradecanoyl, anteiso-C15) + phosphate | cytosol | 3.1.3.27 | smi_1833 | -
G3PATAI17: anteisoheptadecanoyl-glycerol-3-phosphate O-acyltransferase | fa12coa,Anteiso-C17:0 CoA Anteisoheptadecanoyl-CoA + Glycerol 3-phosphate → 1-anteisoheptadecanoyl-sn-glycerol 3-phosphate (14-methyl-hexadecanoyl, anteiso-C17) + CoA | cytosol | 2.3.1.15 | smi_0053 and smi_0896 | -
ACOAAGPATAI17: anteisoheptadecanoyl-1-acylglycerol-3-phosphate O-acyltransferase | 1-anteisoheptadecanoyl-sn-glycerol 3-phosphate (14-methyl-hexadecanoyl, anteiso-C17) + fa12coa,Anteiso-C17:0 CoA Anteisoheptadecanoyl-CoA → CoA + 1,2-dianteisoheptadecanoyl-sn-glycerol 3-phosphate (14-methyl-hexadecanoyl, anteiso-C17) | cytosol | 2.3.1.51 | smi_0661 | -
DASYNAI17: anteisoheptadecanoyl-phosphatidate cytidylyltransferase | CTP + H+ + 1,2-dianteisoheptadecanoyl-sn-glycerol 3-phosphate (14-methyl-hexadecanoyl, anteiso-C17) → CDP-1,2-dianteisoheptadecanoylglycerol (14-methyl-hexadecanoyl, anteiso-C17) + Diphosphate | cytosol | 2.7.7.41 | YP_003446954.1 or smi_1854 | -
PGSAAI17: anteisoheptadecanoyl-CDPdiacylglycerolsn-glycerol-3-phosphate 3-phosphatidyltransferase | CDP-1,2-dianteisoheptadecanoylglycerol (14-methyl-hexadecanoyl, anteiso-C17) + Glycerol 3-phosphate → CMP + H+ + Phosphatidylglycerophosphate (14-methyl-hexadecanoyl, anteiso-C17) | cytosol | 2.7.8.5 | smi_2069 | -
PGPPAI17: anteisoheptadecanoyl-Phosphatidylglycerophosphate phosphohydrolase | H2O + Phosphatidylglycerophosphate (14-methyl-hexadecanoyl, anteiso-C17) → Phosphatidylglycerol (14-methyl-hexadecanoyl, anteiso-C17) + phosphate | cytosol | 3.1.3.27 | smi_1833 | -
PSSAAI17: anteisoheptadecanoyl-CDPdiacylglycerol-serine O-phosphatidyltransferase | CDP-1,2-dianteisoheptadecanoylglycerol (14-methyl-hexadecanoyl, anteiso-C17) + L-serine → CMP + H+ + Phosphatidylserine (14-methyl-hexadecanoyl, anteiso-C17) | cytosol | 2.7.8.8 | - | -
PSDAI17: anteisoheptadecanoyl-phosphatidylserine decarboxylase | H+ + Phosphatidylserine (14-methyl-hexadecanoyl, anteiso-C17) → CO2 + Phosphatidylethanolamine (14-methyl-hexadecanoyl, anteiso-C17) | cytosol | 4.1.1.65 | - | -
PAAI17P: anteisoheptadecanoyl-phosphatidic acid phosphatase | H2O + 1,2-dianteisoheptadecanoyl-sn-glycerol 3-phosphate (14-methyl-hexadecanoyl, anteiso-C17) → 1,2-Dianteisoheptadecanoyl-sn-glycerol + phosphate | cytosol | 3.1.3.4 | - | -
AIHDUDPMG: anteisoheptadecanoyl-UDP-glucosyltransferase (monoglucosyl) | 1,2-Dianteisoheptadecanoyl-sn-glycerol + UDPglucose ⇌ H+ + Monoglucosyl-1,2 dianteisoheptadecanoylglycerol + UDP | cytosol | - | - | -
AIHDUPDG: anteisoheptadecanoyl-UDP-glucosyltransferase (diglucosyl) | Monoglucosyl-1,2 dianteisoheptadecanoylglycerol + UDPglucose ⇌ Diglucosyl-1,2 dianteisoheptadecanoylglycerol + H+ + UDP | cytosol | - | - | -
IAHDGK: anteisoheptadecanoyl-Diacylglycerol kinase | 1,2-Dianteisoheptadecanoyl-sn-glycerol + ATP → ADP + H+ + 1,2-dianteisoheptadecanoyl-sn-glycerol 3-phosphate (14-methyl-hexadecanoyl, anteiso-C17) | cytosol | 2.7.1.107 | smi_0969 or YP_003446081.1 | -
G3PATI14: isotetradecanoyl-glycerol-3-phosphate O-acyltransferase | Glycerol 3-phosphate + H+ + fa1coa,Iso-C14:0 CoA Isotetradecanoyl-CoA → 1-isotetradecanoyl-sn-glycerol 3-phosphate (12-methyl-tridecanoyl, iso-C14) + CoA | cytosol | 2.3.1.15 | smi_0896 and smi_0053 | -
ACOAAGPATI14: isotetradecanoyl-1-acylglycerol-3-phosphate O-acyltransferase | 1-isotetradecanoyl-sn-glycerol 3-phosphate (12-methyl-tridecanoyl, iso-C14) + fa1coa,Iso-C14:0 CoA Isotetradecanoyl-CoA → CoA + H+ + 1,2-diisotetradecanoyl-sn-glycerol 3-phosphate (12-methyl-tridecanoyl, iso-C14) | cytosol | 2.3.1.51 | smi_0661 | -
DASYNI14: isotetradecanoyl-phosphatidate cytidylyltransferase | CTP + H+ + 1,2-diisotetradecanoyl-sn-glycerol 3-phosphate (12-methyl-tridecanoyl, iso-C14) → CDP-1,2-diisotetradecanoylglycerol (12-methyl-tridecanoyl, iso-C14) + Diphosphate | cytosol | 2.7.7.41 | smi_1854 or YP_003446954.1 | -
PGSAI14: isotetradecanoyl-CDPdiacylglycerolsn-glycerol-3-phosphate 3-phosphatidyltransferase | CDP-1,2-diisotetradecanoylglycerol (12-methyl-tridecanoyl, iso-C14) + Glycerol 3-phosphate → CMP + H+ + Phosphatidylglycerophosphate (12-methyltridecanoyl, iso-C14) | cytosol | 2.7.8.5 | smi_2069 | -
PGPPI14: isotetradecanoyl-Phosphatidylglycerophosphate phosphohydrolase | H2O + Phosphatidylglycerophosphate (12-methyltridecanoyl, iso-C14) → Phosphatidylglycerol (12-methyltridecanoyl, iso-C14) + phosphate | cytosol | 3.1.3.27 | smi_1833 | -
G3PATI15: isopentadecanoyl-glycerol-3-phosphate O-acyltransferase | Glycerol 3-phosphate + H+ + fa3coa,Iso-C15:0 CoA Isopentadecanoyl-CoA → 1-isopentadecanoyl-sn-glycerol 3-phosphate (13-methyl-tetradecanoyl, iso-C15) + CoA | cytosol | 2.3.1.15 | smi_0896 and smi_0053 | -
ACOAAGPATI15: isopentadecanoyl-1-acylglycerol-3-phosphate O-acyltransferase | 1-isopentadecanoyl-sn-glycerol 3-phosphate (13-methyl-tetradecanoyl, iso-C15) + fa3coa,Iso-C15:0 CoA Isopentadecanoyl-CoA → CoA + H+ + 1,2-diisopentadecanoyl-sn-glycerol 3-phosphate (13-methyl-tetradecanoyl, iso-C15) | cytosol | 2.3.1.51 | smi_0661 | -
DASYNI15: isopentadecanoyl-phosphatidate cytidylyltransferase | CTP + H+ + 1,2-diisopentadecanoyl-sn-glycerol 3-phosphate (13-methyl-tetradecanoyl, iso-C15) → CDP-1,2-diisopentadecanoylglycerol (13-methyl-tetradecanoyl, iso-C15) + Diphosphate | cytosol | 2.7.7.41 | smi_1854 or YP_003446954.1 | -
PGSAI15: isopentadecanoyl-CDPdiacylglycerolsn-glycerol-3-phosphate 3-phosphatidyltransferase | CDP-1,2-diisopentadecanoylglycerol (13-methyl-tetradecanoyl, iso-C15) + Glycerol 3-phosphate → CMP + H+ + Phosphatidylglycerophosphate (13-methyltetradecanoyl, iso-C15) | cytosol | 2.7.8.5 | smi_2069 | -
PGPPI15: isopentadecanoyl-Phosphatidylglycerophosphate phosphohydrolase | H2O + Phosphatidylglycerophosphate (13-methyltetradecanoyl, iso-C15) → Phosphatidylglycerol (13-methyltetradecanoyl, iso-C15) + phosphate | cytosol | 3.1.3.27 | smi_1833 | -
G3PATI16: isohexadecanoyl-glycerol-3-phosphate O-acyltransferase | Glycerol 3-phosphate + H+ + fa6coa,Iso-C16:0 CoA Isohexadecanoyl-CoA → 1-isohexadecanoyl-sn-glycerol 3-phosphate (14-methyl-pentadecanoyl, iso-C16) + CoA | cytosol | 2.3.1.15 | smi_0896 and smi_0053 | -
ACOAAGPATI16: isohexadecanoyl-1-acylglycerol-3-phosphate O-acyltransferase | 1-isohexadecanoyl-sn-glycerol 3-phosphate (14-methyl-pentadecanoyl, iso-C16) + fa6coa,Iso-C16:0 CoA Isohexadecanoyl-CoA → CoA + H+ + 1,2-diisohexadecanoyl-sn-glycerol 3-phosphate (14-methyl-pentadecanoyl, iso-C16) | cytosol | 2.3.1.51 | smi_0661 | -
DASYNI16: isohexadecanoyl-phosphatidate cytidylyltransferase | CTP + H+ + 1,2-diisohexadecanoyl-sn-glycerol 3-phosphate (14-methyl-pentadecanoyl, iso-C16) → CDP-1,2-diisohexadecanoylglycerol (14-methyl-pentadecanoyl, iso-C16) + Diphosphate | cytosol | 2.7.7.41 | YP_003446954.1 or smi_1854 | -
PGSAI16: isohexadecanoyl-CDPdiacylglycerolsn-glycerol-3-phosphate 3-phosphatidyltransferase | CDP-1,2-diisohexadecanoylglycerol (14-methyl-pentadecanoyl, iso-C16) + Glycerol 3-phosphate → CMP + H+ + Phosphatidylglycerophosphate (14-methylpentadecanoyl, iso-C16) | cytosol | 2.7.8.5 | smi_2069 | -
PGPPI16: isohexadecanoyl-Phosphatidylglycerophosphate phosphohydrolase | H2O + Phosphatidylglycerophosphate (14-methylpentadecanoyl, iso-C16) → Phosphatidylglycerol (14-methylpentadecanoyl, iso-C16) + phosphate | cytosol | 3.1.3.27 | smi_1833 | -
G3PATI17: isoheptadecanoyl-glycerol-3-phosphate O-acyltransferase | Glycerol 3-phosphate + fa11coa, Iso-C17:0 CoA Isoheptadecanoyl-CoA → 1-isoheptadecanoyl-sn-glycerol 3-phosphate (15-methyl-hexadecanoyl, iso-C17) + CoA | cytosol | 2.3.1.15 | smi_0896 and smi_0053 | -
ACOAAGPATI17: isoheptadecanoyl-1-acylglycerol-3-phosphate O-acyltransferase | 1-isoheptadecanoyl-sn-glycerol 3-phosphate (15-methyl-hexadecanoyl, iso-C17) + fa11coa, Iso-C17:0 CoA Isoheptadecanoyl-CoA → CoA + 1,2-diisoheptadecanoyl-sn-glycerol 3-phosphate (15-methyl-hexadecanoyl, iso-C17) | cytosol | 2.3.1.51 | smi_0661 | -
DASYNI17: isoheptadecanoyl-phosphatidate cytidylyltransferase | CTP + H+ + 1,2-diisoheptadecanoyl-sn-glycerol 3-phosphate (15-methyl-hexadecanoyl, iso-C17) → CDP-1,2-diisoheptadecanoylglycerol (15-methyl-hexadecanoyl, iso-C17) + Diphosphate | cytosol | 2.7.7.41 | smi_1854 or YP_003446954.1 | -
PGSAI17: isoheptadecanoyl-CDPdiacylglycerolsn-glycerol-3-phosphate 3-phosphatidyltransferase | CDP-1,2-diisoheptadecanoylglycerol (15-methyl-hexadecanoyl, iso-C17) + Glycerol 3-phosphate → CMP + H+ + Phosphatidylglycerophosphate (15-methyl-hexadecanoyl, iso-C17) | cytosol | 2.7.8.5 | smi_2069 | -
PGPPI17: isoheptadecanoyl-Phosphatidylglycerophosphate phosphohydrolase | H2O + Phosphatidylglycerophosphate (15-methyl-hexadecanoyl, iso-C17) → Phosphatidylglycerol (15-methyl-hexadecanoyl, iso-C17) + phosphate | cytosol | 3.1.3.27 | smi_1833 | -
PSSAI17: isoheptadecanoyl-CDPdiacylglycerol-serine O-phosphatidyltransferase | CDP-1,2-diisoheptadecanoylglycerol (15-methyl-hexadecanoyl, iso-C17) + L-serine → CMP + H+ + Phosphatidylserine (15-methyl-hexadecanoyl, iso-C17) | cytosol | 2.7.8.8 | - | -
PSDI17: isoheptadecanoyl-phosphatidylserine decarboxylase | H+ + Phosphatidylserine (15-methyl-hexadecanoyl, iso-C17) → CO2 + Phosphatidylethanolamine (15-methyl-hexadecanoyl, iso-C17) | cytosol | 4.1.1.65 | - | -
PAI17P: isoheptadecanoyl-phosphatidic acid phosphatase | H2O + 1,2-diisoheptadecanoyl-sn-glycerol 3-phosphate (15-methyl-hexadecanoyl, iso-C17) → 1,2-Diisoheptadecanoyl-sn-glycerol + phosphate | cytosol | 3.1.3.4 | - | -
IHDGK: isoheptadecanoyl-Diacylglycerol kinase | 1,2-Diisoheptadecanoyl-sn-glycerol + ATP → ADP + H+ + 1,2-diisoheptadecanoyl-sn-glycerol 3-phosphate (15-methyl-hexadecanoyl, iso-C17) | cytosol | 2.7.1.107 | smi_0969 or YP_003446081.1 | -
G3PCT: glycerol-3-phosphate cytidylyltransferase | CTP + Glycerol 3-phosphate + H+ → CDPglycerol + Diphosphate | cytosol | 2.7.7.39 | - | -
G3PD1: Glycerol-3-Phosphate Dehydrogenase (NAD) | Glycerol 3-phosphate + NAD+ ⇌ Dihydroxyacetone phosphate + H+ + NADH | cytosol | 1.1.1.94 | smi_0148 or smi_0148 | -
GPOAT: Acyl-CoA:glycerone-phosphate O-acyltransferase | Acyl coenzyme A + Dihydroxyacetone phosphate ⇌ 1-acylglycerone 3-phosphate(2-) + CoA + H+ | cytosol | - | smi_1566 or YP_003446668.1 | -
G3PD2: glycerol-3-phosphate dehydrogenase (NADP) | Glycerol 3-phosphate + NADP+ → Dihydroxyacetone phosphate + H+ + NADPH | cytosol | 1.1.1.94 | smi_0148 or smi_0148 | -
G3PD5: glycerol-3-phosphate dehydrogenase (ubiquinone-8) | Glycerol 3-phosphate + Ubiquinone-8 → Dihydroxyacetone phosphate + Ubiquinol-8 | cytosol | 1.1.99.5 | YP_003447130.1 | -
G3PD8: glycerol 3 phosphate dehydrogenase FAD | FAD + Glycerol 3-phosphate → Dihydroxyacetone phosphate + FADH2 | cytosol | 1.1.5.3 | YP_003447130.1 | -
G3PO: glycerol 3 phosphate oxidase | Glycerol 3-phosphate + O2 → Dihydroxyacetone phosphate + Hydrogen peroxide | cytosol | 1.1.3.21 | smi_2034 | -
APAT: apolipoprotein N acyl transferase | Acetyl-CoA + H2O + 2,3,4,5-Tetrahydrodipicolinate ⇌ N Acetyl L 2 amino 6 oxopimelate + CoA | cytosol | 2.3.1.- | 365659.3.47.peg | -
DAGK120: diacylglycerol kinase (n-C12:0) | 1,2-Diacyl-sn-glycerol (didodecanoyl, n-C12:0) + ATP → ADP + H+ + 1,2-didodecanoyl-sn-glycerol 3-phosphate | cytosol | 2.7.1.107 | YP_003446081.1 or smi_0969 | -
DAGK140: diacylglycerol kinase (n-C14:0) | 1,2-Diacyl-sn-glycerol (ditetradecanoyl, n-C14:0) + ATP → ADP + H+ + 1,2-ditetradecanoyl-sn-glycerol 3-phosphate | cytosol | 2.7.1.107 | smi_0969 or YP_003446081.1 | -
DAGK141: diacylglycerol kinase (n-C14:1) | 1,2-Diacyl-sn-glycerol (ditetradec-7-enoyl, n-C14:1) + ATP → ADP + H+ + 1,2-ditetradec-7-enoyl-sn-glycerol 3-phosphate | cytosol | 2.7.1.107 | YP_003446081.1 or smi_0969 | -
DAGK160: diacylglycerol kinase (n-C16:0) | 1,2-Diacyl-sn-glycerol (dihexadecanoyl, n-C16:0) + ATP → ADP + H+ + 1,2-dihexadecanoyl-sn-glycerol 3-phosphate | cytosol | 2.7.1.107 | YP_003446081.1 or smi_0969 | -
DAGK161: diacylglycerol kinase (n-C16:1) | 1,2-Diacyl-sn-glycerol (dihexadec-9-enoyl, n-C16:1) + ATP → ADP + H+ + 1,2-dihexadec-9-enoyl-sn-glycerol 3-phosphate | cytosol | 2.7.1.107 | smi_0969 or YP_003446081.1 | -
DAGK180: diacylglycerol kinase (n-C18:0) | 1,2-Diacyl-sn-glycerol (dioctadecanoyl, n-C18:0) + ATP → ADP + H+ + 1,2-dioctadecanoyl-sn-glycerol 3-phosphate | cytosol | 2.7.1.107 | smi_0969 or YP_003446081.1 | -
DAGK181: diacylglycerol kinase (n-C18:1) | 1,2-Diacyl-sn-glycerol (dioctadec-11-enoyl, n-C18:1) + ATP → ADP + H+ + 1,2-dioctadec-11-enoyl-sn-glycerol 3-phosphate | cytosol | 2.7.1.107 | smi_0969 or YP_003446081.1 | -
DHAK: dihydroxyacetone kinase | ATP + glycerone → ADP + Dihydroxyacetone phosphate + H+ | cytosol | 2.7.1.29 | YP_003446336.1 or smi_1226 | -
EPCTX: Ethanolamine-Phosphate Cytidylyltransferase | (2-Aminoethyl)phosphonate + CTP + H+ → CMP-2-aminoethylphosphonate + Diphosphate | cytosol | 2.7.7.14 | smi_1637 | -
GPDDA1: Glycerophosphodiester Phosphodiesterase (Glycerophosphocholine) | sn-Glycero-3-phosphocholine + H2O → Choline + Glycerol 3-phosphate + H+ | cytosol | 3.1.4.2, 3.1.4.46 | smi_1284 | -
CHOLDH: Choline dehydrogenase (NADP) | Choline + NADP+ ⇌ betaine aldehyde + H+ + NADPH | cytosol | - | smi_0275 or YP_003446337.1 or smi_0231 or YP_003445356.1 | -
CHOLK: Choline Kinase | ATP + Choline → ADP + choline phosphate(1-) + H+ | cytosol | 2.7.1.32 | YP_003446848.1 or smi_1747 | -
GPDDA2: Glycerophosphodiester phosphodiesterase (Glycerophosphoethanolamine) | sn-Glycero-3-phosphoethanolamine + H2O → Ethanolamine + Glycerol 3-phosphate + H+ | cytosol | 3.1.4.46 | smi_1284 | -
GPDDA4: Glycerophosphodiester phosphodiesterase (Glycerophosphoglycerol) | Glycerophosphoglycerol + H2O → Glycerol 3-phosphate + Glycerol + H+ | cytosol | 3.1.4.46 | smi_1284 | -
IAPDGK: anteisopentadecanoyl-Diacylglycerol kinase | 1,2-Dianteisopentadecanoyl-sn-glycerol + ATP → ADP + H+ + 1,2-dianteisopentadecanoyl-sn-glycerol 3-phosphate (12-methyl-tetradecanoyl, anteiso-C15) | cytosol | 2.7.1.107 | YP_003446081.1 or smi_0969 | -
IHXDGK: isohexadecanoyl-Diacylglycerol kinase | 1,2-Diisohexadecanoyl-sn-glycerol + ATP → ADP + H+ + 1,2-diisohexadecanoyl-sn-glycerol 3-phosphate (14-methyl-pentadecanoyl, iso-C16) | cytosol | 2.7.1.107 | smi_0969 or YP_003446081.1 | -
IPDGK: isopentadecanoyl-Diacylglycerol kinase | 1,2-Diisopentadecanoyl-sn-glycerol + ATP → ADP + H+ + 1,2-diisopentadecanoyl-sn-glycerol 3-phosphate (13-methyl-tetradecanoyl, iso-C15) | cytosol | 2.7.1.107 | smi_0969 or YP_003446081.1 | -
ITDGK: isotetradecanoyl-Diacylglycerol kinase | 1,2-Diisotetradecanoyl-sn-glycerol + ATP → ADP + H+ + 1,2-diisotetradecanoyl-sn-glycerol 3-phosphate (12-methyl-tridecanoyl, iso-C14) | cytosol | 2.7.1.107 | YP_003446081.1 or smi_0969 | -
LPCHOL23AM: Lysolecithin 2,3-acylmutase | 2-Acyl-Sn-Glycero-3-Phosphocholine ⇌ lysophosphatidylcholine | cytosol | - | smi_1550 or YP_003446652.1 | -
MEAPCT: CTP:N-methylethanolamine-phosphate cytidylyltransferase | N-methylethanolaminium phosphate(1-) + CTP + H+ ⇌ CDP-N-methylethanolamine + Diphosphate | cytosol | - | smi_1228 | -
PETHCT: Phosphoethanolamine Cytidyltransferase | CTP + O-phosphonatoethanaminium(1-) + H+ → CDP-ethanolamine(1-) + Diphosphate | cytosol | 2.7.7.14 | smi_1637 | -
AGLPET: Alkyl Acylglycerol Phosphoethanolamine Transferase | 1-alkyl 2-acylglycerol + CDP-ethanolamine(1-) + H+ → 1-alkyl 2-acylglycerol 3-phosphoethanolamine + CMP + H2O | cytosol | - | smi_1766 | -